One subsystem of Pseudomonas_aeruginosa_SPT18_SEED_model (liaochen1988/Source_code_for_Pseudomonas_Metabolomics_Paper), a genome-scale metabolic model of Pseudomonas aeruginosa: 8 reactions and 4 genes.
The model file names no subsystems; reactions are grouped by the subsystem or pathway that their identifiers have in BiGG, VMH, KEGG or MetaCyc, so a group may be only a fragment of its pathway.

reaction | equation | compartment | EC | gene rule | PMID
rxn03012 | L-2-Amino-6-oxopimelate => H2O + H+ + tetrahydrodipicolinate | cytosol_0 | 3.5.99.- | unknown gene | -
Succinyl CoA 2 3 4 5 tetrahydropyridine 2 6 dicarboxylate N succinyltransferase | CoA + N-Succinyl-L-2-amino-6-oxopimelate => H2O + Succinyl-CoA + tetrahydrodipicolinate | cytosol_0 | 2.3.1.117 | fig|287.6646.peg.1416 or fig|287.6646.peg.1416 | -
N-Succinyl-LL-2,6-diaminoheptanedioate amidohydrolase | H2O + N-Succinyl-L-2,6-diaminopimelate <=> Succinate + LL-2,6-Diaminopimelate | cytosol_0 | 3.5.1.18 | fig|287.6646.peg.4589 | -
LL-2,6-Diaminoheptanedioate 2-epimerase | LL-2,6-Diaminopimelate <=> meso-2,6-Diaminopimelate | cytosol_0 | 5.1.1.7 | fig|287.6646.peg.6284 | -
meso 2 6 diaminoheptanedioate carboxy lyase L lysine forming | H+ + meso-2,6-Diaminopimelate <=> CO2 + L-Lysine | cytosol_0 | 4.1.1.20 | fig|287.6646.peg.6283 | -
UDP N acetylmuramoyl L alanyl D glutamate L meso 2 6 diaminoheptanedioate gamma ligase ADP forming | meso-2,6-Diaminopimelate + ATP + UDP-N-acetylmuramoyl-L-alanyl-D-glutamate => Phosphate + UDP-N-acetylmuramoyl-L-alanyl-D-gamma-glutamyl-meso-2-6-diaminopimelate + ADP + H+ | cytosol_0 | 6.3.2.13 | unknown gene | -
UDP N acetylmuramoyl L alanyl D glutamyl meso 2 6 diaminoheptanedioate D alanyl D alanine ligaseADP forming | Ala-Ala + UDP-N-acetylmuramoyl-L-alanyl-D-gamma-glutamyl-meso-2-6-diaminopimelate + ATP => H+ + Phosphate + UDP-N-acetylmuramoyl-L-alanyl-D-glutamyl-6-carboxy-L-lysyl-D-alanyl- D-alanine + ADP | cytosol_0 | 6.3.2.10, 6.3.2.15 | unknown gene | -
L-2-Aminoadipate:2-oxoglutarate aminotransferase | L-Glutamate + 2-Oxoadipate => 2-Oxoglutarate + L-2-Aminoadipate | cytosol_0 | 2.6.1.39 | unknown gene | -

Genes: fig|287.6646.peg.6284, fig|287.6646.peg.6283, fig|287.6646.peg.1416, fig|287.6646.peg.4589

Subsystem: Lysine biosynthesis